ATLASmodel_new (apachecolab/GEM-Generation-Pipeline): Reactions with no subsystem (part 334 of 453)
Organism: an organism or community that the file does not name
133845 reactions.

96996. R94082
   N-Acyl-D-mannosamine + 3'-Deoxydihydrostreptomycin 6-phosphate <=> N-Acyl-D-mannosamine 6-phosphate + 3'-Deoxydihydrostreptomycin

96997. R94153
   N-Acyl-D-mannosamine + 3'-Deoxydihydrostreptomycin 3''-phosphate <=> N-Acyl-D-mannosamine 6-phosphate + 3'-Deoxydihydrostreptomycin

96998. R94650
   Xanthosine 5'-phosphate + 3'-Deoxydihydrostreptomycin 6-phosphate <=> XDP + 3'-Deoxydihydrostreptomycin

96999. R94641
   Xanthosine 5'-phosphate + beta-D-Fructose 2,6-bisphosphate <=> XDP + beta-D-Fructose 2-phosphate

97000. R94643
   Xanthosine 5'-phosphate + Deoxynucleoside 3'-phosphate <=> XDP + Deoxynucleoside

97001. R94644
   Xanthosine 5'-phosphate + 1-Acyl-sn-glycerol 3-phosphate <=> XDP + 1-Acylglycerol

97002. R94645
   Xanthosine 5'-phosphate + N-Acyl-D-mannosamine 6-phosphate <=> N-Acyl-D-mannosamine + XDP

97003. R94646
   Xanthosine 5'-phosphate + alpha,alpha'-Trehalose 6-phosphate <=> alpha,alpha-Trehalose + XDP

97004. R94649
   Xanthosine 5'-phosphate + 2-Acetyl-1-alkyl-sn-glycero-3-phosphate <=> XDP + 1-Alkyl-2-acetyl-sn-glycerol

97005. R94651
   Xanthosine 5'-phosphate + 1D-myo-Inositol 1,3,4,5-tetrakisphosphate <=> 1D-myo-Inositol 1,3,4-trisphosphate + XDP

97006. R94145
   N-Acyl-D-mannosamine + 1D-myo-Inositol 1,3,4,6-tetrakisphosphate <=> N-Acyl-D-mannosamine 6-phosphate + 1D-myo-Inositol 1,3,4-trisphosphate

97007. R94655
   Xanthosine 5'-phosphate + 1D-myo-Inositol 1,3,4-trisphosphate <=> 1D-myo-Inositol 1,4-bisphosphate + XDP

97008. R95061
   2-Deoxy-D-ribose 1-phosphate + 1D-myo-Inositol 1,3,4-trisphosphate <=> 1D-myo-Inositol 1,4-bisphosphate + D-Ribose 1-diphosphate

97009. R95064
   2-Deoxy-D-ribose 1-phosphate + 1D-myo-Inositol 1,3,4-trisphosphate <=> 1D-myo-Inositol 1,4-bisphosphate + 2-Deoxy-D-ribose 1,5-bisphosphate

97010. R96181
   dCDP + 1D-myo-Inositol 1,3,4-trisphosphate <=> dCTP + 1D-myo-Inositol 1,4-bisphosphate

97011. R96386
   Nucleoside + 1D-myo-Inositol 1,3,4-trisphosphate <=> 5'-Phosphomononucleotide + 1D-myo-Inositol 1,4-bisphosphate

97012. R96765
   Sphinganine + 1D-myo-Inositol 1,3,4-trisphosphate <=> Sphinganine 1-phosphate + 1D-myo-Inositol 1,4-bisphosphate

97013. R97114
   Tropomyosin + 1D-myo-Inositol 1,3,4-trisphosphate <=> 1D-myo-Inositol 1,4-bisphosphate + [Acetyl-CoA carboxylase] phosphate

97014. R97602
   L-Histidinol + 1D-myo-Inositol 1,3,4-trisphosphate <=> L-Histidinol phosphate + 1D-myo-Inositol 1,4-bisphosphate

97015. R97760
   L-Rhamnulose + 1D-myo-Inositol 1,3,4-trisphosphate <=> L-Fuculose 1-phosphate + 1D-myo-Inositol 1,4-bisphosphate

97016. R97936
   Pantothenate + 1D-myo-Inositol 1,3,4-trisphosphate <=> 1D-myo-Inositol 1,4-bisphosphate + D-4'-Phosphopantothenate

97017. R98083
   Deoxycytidine + 1D-myo-Inositol 1,3,4-trisphosphate <=> dCMP + 1D-myo-Inositol 1,4-bisphosphate

97018. R98381
   Adenosine 2'-phosphate + 1D-myo-Inositol 1,3,4-trisphosphate <=> 1D-myo-Inositol 1,4-bisphosphate + Adenosine 2',5'-bisphosphate

97019. R98620
   Reduced riboflavin + 1D-myo-Inositol 1,3,4-trisphosphate <=> 1D-myo-Inositol 1,4-bisphosphate + Reduced FMN|FMNH2|

97020. R98794
   Dihydrostreptomycin + 1D-myo-Inositol 1,3,4-trisphosphate <=> 1D-myo-Inositol 1,4-bisphosphate + Dihydrostreptomycin 3'alpha-phosphate

97021. R98999
   Polyprenyl phosphate + 1D-myo-Inositol 1,3,4-trisphosphate <=> Geranyl diphosphate + 1D-myo-Inositol 1,4-bisphosphate

97022. R99287
   Thiamin monophosphate + 1D-myo-Inositol 1,3,4-trisphosphate <=> Thiamin diphosphate + 1D-myo-Inositol 1,4-bisphosphate

97023. R99473
   alpha,alpha-Trehalose + 1D-myo-Inositol 1,3,4-trisphosphate <=> alpha,alpha'-Trehalose 6-phosphate + 1D-myo-Inositol 1,4-bisphosphate

97024. R99598
   D-Fructose 1-phosphate + 1D-myo-Inositol 1,3,4-trisphosphate <=> D-Fructose 1,6-bisphosphate + 1D-myo-Inositol 1,4-bisphosphate

97025. R99751
   D-Ribose 5-diphosphate + 1D-myo-Inositol 1,3,4-trisphosphate <=> 1D-myo-Inositol 1,4-bisphosphate + Ribose triphosphate

97026. R100591
   (2E,6E)-Farnesol + 1D-myo-Inositol 1,3,4-trisphosphate <=> 1D-myo-Inositol 1,4-bisphosphate + trans,trans-Farnesyl phosphate

97027. R101091
   D-Ribose 1,5-bisphosphate + 1D-myo-Inositol 1,3,4-trisphosphate <=> 5-Phospho-alpha-D-ribose 1-diphosphate + 1D-myo-Inositol 1,4-bisphosphate

97028. R101270
   Orthophosphoric monoester + 1D-myo-Inositol 1,3,4-trisphosphate <=> 1D-myo-Inositol 1,4-bisphosphate + Monoterpenyl diphosphate

97029. R102021
   3-Deoxy-D-manno-octulosonate + 1D-myo-Inositol 1,4-bisphosphate <=> Inositol 1-phosphate + 3-Deoxy-D-manno-octulosonate 8-phosphate

97030. R101693
   Inositol 1-phosphate + trans-Zeatin riboside <=> myo-Inositol + trans-Zeatin riboside monophosphate

97031. R100855
   D-Ribose 1,5-bisphosphate + trans-Zeatin riboside monophosphate <=> alpha-D-Ribose 1-phosphate + trans-Zeatin riboside diphosphate

97032. R100853
   D-Ribose 1,5-bisphosphate + trans-Zeatin riboside diphosphate <=> alpha-D-Ribose 1-phosphate + trans-Zeatin riboside triphosphate

97033. R101396
   2,3-Bisphospho-D-glycerate + trans-Zeatin riboside diphosphate <=> 3-Phospho-D-glycerate + trans-Zeatin riboside triphosphate

97034. R101397
   2,3-Bisphospho-D-glycerate + trans-Zeatin riboside diphosphate <=> 2-Phospho-D-glycerate + trans-Zeatin riboside triphosphate

97035. R101577
   Pseudouridine 5'-phosphate + trans-Zeatin riboside diphosphate <=> Pseudouridine + trans-Zeatin riboside triphosphate

97036. R101823
   D-Ribulose 1,5-bisphosphate + trans-Zeatin riboside diphosphate <=> D-Ribulose 5-phosphate + trans-Zeatin riboside triphosphate

97037. R101878
   Nicotinate D-ribonucleotide + trans-Zeatin riboside diphosphate <=> Nicotinate D-ribonucleoside + trans-Zeatin riboside triphosphate

97038. R102150
   N-Acylneuraminate 9-phosphate + trans-Zeatin riboside diphosphate <=> N-Acylneuraminate + trans-Zeatin riboside triphosphate

97039. R102205
   Phytic acid + trans-Zeatin riboside diphosphate <=> 1D-myo-Inositol 1,3,4,5,6-pentakisphosphate + trans-Zeatin riboside triphosphate

97040. R92320
   2-Deoxy-D-glucose + Phytic acid <=> 1D-myo-Inositol 1,3,4,5,6-pentakisphosphate + 2-Deoxy-D-glucose 6-phosphate

97041. R93418
   Deoxyribonucleotide + 1-Diphosinositol pentakisphosphate <=> Deoxynucleoside triphosphate + 1D-myo-Inositol 1,3,4,5,6-pentakisphosphate

97042. R94067
   N-Acyl-D-mannosamine + 1D-myo-Inositol 1,3,4,5,6-pentakisphosphate <=> N-Acyl-D-mannosamine 6-phosphate + 1D-myo-Inositol 1,3,4,6-tetrakisphosphate

97043. R94727
   Xanthosine 5'-phosphate + 1D-myo-Inositol 1,3,4,6-tetrakisphosphate <=> 1D-myo-Inositol 1,3,4-trisphosphate + XDP

97044. R95032
   2-Deoxy-D-ribose 1-phosphate + 1D-myo-Inositol 3,4,5,6-tetrakisphosphate <=> 1D-myo-Inositol 1,3,4-trisphosphate + D-Ribose 1-diphosphate

97045. R95033
   2-Deoxy-D-ribose 1-phosphate + 1D-myo-Inositol 3,4,5,6-tetrakisphosphate <=> 1D-myo-Inositol 1,3,4-trisphosphate + 2-Deoxy-D-ribose 1,5-bisphosphate

97046. R95055
   2-Deoxy-D-ribose 1-phosphate + 1D-myo-Inositol 1,3,4,5-tetrakisphosphate <=> 1D-myo-Inositol 1,3,4-trisphosphate + D-Ribose 1-diphosphate

97047. R95056
   2-Deoxy-D-ribose 1-phosphate + 1D-myo-Inositol 1,3,4,5-tetrakisphosphate <=> 1D-myo-Inositol 1,3,4-trisphosphate + 2-Deoxy-D-ribose 1,5-bisphosphate

97048. R95062
   2-Deoxy-D-ribose 1-phosphate + 1D-myo-Inositol 1,3,4-trisphosphate <=> D-myo-Inositol 1,3-bisphosphate + D-Ribose 1-diphosphate

97049. R95065
   2-Deoxy-D-ribose 1-phosphate + 1D-myo-Inositol 1,3,4-trisphosphate <=> D-myo-Inositol 1,3-bisphosphate + 2-Deoxy-D-ribose 1,5-bisphosphate

97050. R96182
   dCDP + 1D-myo-Inositol 1,3,4-trisphosphate <=> dCTP + D-myo-Inositol 1,3-bisphosphate

97051. R96387
   Nucleoside + 1D-myo-Inositol 1,3,4-trisphosphate <=> 5'-Phosphomononucleotide + D-myo-Inositol 1,3-bisphosphate

97052. R96354
   Nucleoside + 4-O-Phospho-alpha-Kdo-(2->6)-lipid IVA <=> 5'-Phosphomononucleotide + 3-Deoxy-D-manno-octulosonyl-lipid IV(A)

97053. R96355
   Nucleoside + 1-O-(2-Acetamido-2-deoxy-alpha-D-glucopyranosyl)-1D-myo-inositol 3-phosphate <=> 5'-Phosphomononucleotide + 1-O-[2-(Acetylamino)-2-deoxy-alpha-D-glucopyranosyl]-D-myo-Inositol

97054. R94033
   N-Acyl-D-mannosamine + 1-O-(2-Acetamido-2-deoxy-alpha-D-glucopyranosyl)-1D-myo-inositol 3-phosphate <=> N-Acyl-D-mannosamine 6-phosphate + 1-O-[2-(Acetylamino)-2-deoxy-alpha-D-glucopyranosyl]-D-myo-Inositol

97055. R94951
   2-Deoxy-D-ribose 1-phosphate + 1-O-(2-Acetamido-2-deoxy-alpha-D-glucopyranosyl)-1D-myo-inositol 3-phosphate <=> D-Ribose 1-diphosphate + 1-O-[2-(Acetylamino)-2-deoxy-alpha-D-glucopyranosyl]-D-myo-Inositol

97056. R94952
   2-Deoxy-D-ribose 1-phosphate + 1-O-(2-Acetamido-2-deoxy-alpha-D-glucopyranosyl)-1D-myo-inositol 3-phosphate <=> 2-Deoxy-D-ribose 1,5-bisphosphate + 1-O-[2-(Acetylamino)-2-deoxy-alpha-D-glucopyranosyl]-D-myo-Inositol

97057. R96125
   dCDP + 1-O-(2-Acetamido-2-deoxy-alpha-D-glucopyranosyl)-1D-myo-inositol 3-phosphate <=> dCTP + 1-O-[2-(Acetylamino)-2-deoxy-alpha-D-glucopyranosyl]-D-myo-Inositol

97058. R96693
   Sphinganine + 1-O-(2-Acetamido-2-deoxy-alpha-D-glucopyranosyl)-1D-myo-inositol 3-phosphate <=> Sphinganine 1-phosphate + 1-O-[2-(Acetylamino)-2-deoxy-alpha-D-glucopyranosyl]-D-myo-Inositol

97059. R97560
   L-Histidinol + 1-O-(2-Acetamido-2-deoxy-alpha-D-glucopyranosyl)-1D-myo-inositol 3-phosphate <=> L-Histidinol phosphate + 1-O-[2-(Acetylamino)-2-deoxy-alpha-D-glucopyranosyl]-D-myo-Inositol

97060. R97719
   L-Rhamnulose + 1-O-(2-Acetamido-2-deoxy-alpha-D-glucopyranosyl)-1D-myo-inositol 3-phosphate <=> L-Fuculose 1-phosphate + 1-O-[2-(Acetylamino)-2-deoxy-alpha-D-glucopyranosyl]-D-myo-Inositol

97061. R97880
   Pantothenate + 1-O-(2-Acetamido-2-deoxy-alpha-D-glucopyranosyl)-1D-myo-inositol 3-phosphate <=> D-4'-Phosphopantothenate + 1-O-[2-(Acetylamino)-2-deoxy-alpha-D-glucopyranosyl]-D-myo-Inositol

97062. R98054
   Deoxycytidine + 1-O-(2-Acetamido-2-deoxy-alpha-D-glucopyranosyl)-1D-myo-inositol 3-phosphate <=> dCMP + 1-O-[2-(Acetylamino)-2-deoxy-alpha-D-glucopyranosyl]-D-myo-Inositol

97063. R98341
   Adenosine 2'-phosphate + 1-O-(2-Acetamido-2-deoxy-alpha-D-glucopyranosyl)-1D-myo-inositol 3-phosphate <=> Adenosine 2',5'-bisphosphate + 1-O-[2-(Acetylamino)-2-deoxy-alpha-D-glucopyranosyl]-D-myo-Inositol

97064. R98579
   Reduced riboflavin + 1-O-(2-Acetamido-2-deoxy-alpha-D-glucopyranosyl)-1D-myo-inositol 3-phosphate <=> Reduced FMN|FMNH2| + 1-O-[2-(Acetylamino)-2-deoxy-alpha-D-glucopyranosyl]-D-myo-Inositol

97065. R92338
   2-Deoxy-D-glucose + Reduced FMN|FMNH2| <=> Reduced riboflavin + 2-Deoxy-D-glucose 6-phosphate

97066. R92281
   2-Deoxy-D-glucose + UDP-N-acetyl-alpha-D-glucosamine 3'-phosphate <=> UDP-N-acetyl-alpha-D-glucosamine|UDP-N-acetyl-D-glucosamine|UDP-N-acetylglucosamine| + 2-Deoxy-D-glucose 6-phosphate

97067. R91774
   Deoxyadenosine + UDP-N-acetyl-alpha-D-glucosamine 3'-phosphate <=> UDP-N-acetyl-alpha-D-glucosamine|UDP-N-acetyl-D-glucosamine|UDP-N-acetylglucosamine| + dAMP

97068. R85838
   dAMP + 5-Hydroxymethyldeoxycytidylate <=> Deoxyadenosine + 2'-Deoxy-5-hydroxymethylcytidine-5'-diphosphate

97069. R85840
   dAMP + 5-(2-Hydroxyethyl)-4-methylthiazole <=> Deoxyadenosine + 4-Methyl-5-(2-phosphoethyl)thiazole

97070. R85586
   D-Fructose 1,6-bisphosphate + 5-(2-Hydroxyethyl)-4-methylthiazole <=> D-Fructose 1-phosphate + 4-Methyl-5-(2-phosphoethyl)thiazole

97071. R87315
   dUMP + 5-(2-Hydroxyethyl)-4-methylthiazole <=> Deoxyuridine + 4-Methyl-5-(2-phosphoethyl)thiazole

97072. R89906
   Sedoheptulose 1,7-bisphosphate + 5-(2-Hydroxyethyl)-4-methylthiazole <=> 4-Methyl-5-(2-phosphoethyl)thiazole + Sedoheptulose 1-phosphate

97073. R89907
   Sedoheptulose 1,7-bisphosphate + 5-(2-Hydroxyethyl)-4-methylthiazole <=> 4-Methyl-5-(2-phosphoethyl)thiazole + Sedoheptulose 7-phosphate

97074. R93174
   Deoxyribonucleotide + 5-(2-Hydroxyethyl)-4-methylthiazole <=> Deoxynucleoside + 4-Methyl-5-(2-phosphoethyl)thiazole

97075. R93165
   Deoxyribonucleotide + Deoxy-5-methylcytidylate <=> Deoxynucleoside + 5-Methyldeoxycytidine diphosphate

97076. R93166
   Deoxyribonucleotide + 5-Methyl-2'-deoxycytidine <=> Deoxynucleoside + Deoxy-5-methylcytidylate

97077. R93169
   Deoxyribonucleotide + S-Methyl-1-thio-D-glycerate <=> Deoxynucleoside + S-Methyl-3-phospho-1-thio-D-glycerate

97078. R93171
   Deoxyribonucleotide + N-Acetyl-D-glucosamine 1-phosphate <=> Deoxynucleoside + N-Acetyl-D-glucosamine 1,6-bisphosphate

97079. R93172
   Deoxyribonucleotide + 5-Hydroxymethyldeoxycytidylate <=> Deoxynucleoside + 2'-Deoxy-5-hydroxymethylcytidine-5'-diphosphate

97080. R93173
   Deoxyribonucleotide + 7-Methylguanosine 5'-phosphate <=> Deoxynucleoside + N7-Methylguanosine 5'-diphosphate

97081. R93243
   Deoxyribonucleotide + N7-Methylguanosine 5'-diphosphate <=> Deoxynucleoside triphosphate + N7-Methylguanosine

97082. R91198
   Erythritol + 7-Methylguanosine 5'-phosphate <=> D-Erythritol 4-phosphate + N7-Methylguanosine

97083. R91701
   Pyridoxamine + 7-Methylguanosine 5'-phosphate <=> Pyridoxamine phosphate + N7-Methylguanosine

97084. R92209
   Propane-1,2-diol + 7-Methylguanosine 5'-phosphate <=> Propane-1,2-diol 1-phosphate + N7-Methylguanosine

97085. R92389
   2-Deoxy-D-glucose + 7-Methylguanosine 5'-phosphate <=> 2-Deoxy-D-glucose 6-phosphate + N7-Methylguanosine

97086. R92937
   beta-D-Galactoside + 7-Methylguanosine 5'-phosphate <=> 6-Phospho-beta-D-galactoside + N7-Methylguanosine

97087. R93374
   Deoxyribonucleotide + 7-Methylguanosine 5'-phosphate <=> Deoxynucleoside diphosphate + N7-Methylguanosine

97088. R94139
   N-Acyl-D-mannosamine + 7-Methylguanosine 5'-phosphate <=> N-Acyl-D-mannosamine 6-phosphate + N7-Methylguanosine

97089. R94592
   Xanthosine 5'-phosphate + N7-Methylguanosine 5'-diphosphate <=> XTP + N7-Methylguanosine

97090. R94719
   Xanthosine 5'-phosphate + 7-Methylguanosine 5'-phosphate <=> XDP + N7-Methylguanosine

97091. R94652
   Xanthosine 5'-phosphate + (Glycerophosphate)n <=> XDP + Glycerophosphoglycerol

97092. R94653
   Xanthosine 5'-phosphate + D-Ribitol 5-phosphate <=> Xylitol + XDP

97093. R94654
   Xanthosine 5'-phosphate + D-Glucono-1,5-lactone 6-phosphate <=> D-Glucono-1,5-lactone + XDP

97094. R94658
   Xanthosine 5'-phosphate + 3'-Ribonucleotide <=> Nucleoside + XDP

97095. R94659
   Xanthosine 5'-phosphate + Reduced FMN|FMNH2| <=> Reduced riboflavin + XDP

97096. R94660
   Xanthosine 5'-phosphate + 5-Amino-6-(5'-phospho-D-ribitylamino)uracil <=> XDP + 5-Amino-6-(1-D-ribitylamino)uracil

97097. R94661
   Xanthosine 5'-phosphate + Dihydrostreptomycin 6,3''-bis-phosphate <=> Dihydrostreptomycin 6-phosphate + XDP

97098. R91494
   Deoxyuridine + Dihydrostreptomycin 6,3''-bis-phosphate <=> dUMP + Dihydrostreptomycin 6-phosphate

97099. R91608
   Pyridoxamine + Dihydrostreptomycin 6-phosphate <=> Pyridoxamine phosphate + Dihydrostreptomycin

97100. R91600
   Pyridoxamine + D-Arabinose 5-phosphate <=> Pyridoxamine phosphate + L-Arabinose

97101. R91601
   Pyridoxamine + Sphinganine 1-phosphate <=> Pyridoxamine phosphate + Sphinganine

97102. R91602
   Pyridoxamine + Streptidine 6-phosphate <=> Pyridoxamine phosphate + Streptidine

97103. R91603
   Pyridoxamine + Streptomycin 6-phosphate <=> Streptomycin + Pyridoxamine phosphate

97104. R89122
   (R)-Mevalonate + Streptomycin 6-phosphate <=> Streptomycin + (R)-5-Phosphomevalonate

97105. R89213
   (R)-Mevalonate + Streptomycin 3''-phosphate <=> Streptomycin + (R)-5-Phosphomevalonate

97106. R90581
   Nicotinamide D-ribonucleotide + 3''-Adenylylstreptomycin <=> NAD+|NAD|Nicotinamideadenine dinucleotide|DPN|Diphosphopyridinenucleotide|Nadide| + Streptomycin

97107. R91060
   ADP-glucose + Nicotinamide-beta-riboside <=> NAD+|NAD|Nicotinamideadenine dinucleotide|DPN|Diphosphopyridinenucleotide|Nadide| + D-Glucose

97108. R127573
   H2O + NAD+|NAD|Nicotinamideadenine dinucleotide|DPN|Diphosphopyridinenucleotide|Nadide| <=> ADP + Nicotinamide-beta-riboside

97109. R90570
   Nicotinamide D-ribonucleotide + 2-(beta-D-Glucosyl)-sn-glycerol <=> Nicotinamide-beta-riboside + 2-(alpha-D-Galactosyl)-sn-glycerol 3-phosphate

97110. R90573
   Nicotinamide D-ribonucleotide + 5-Fluorodeoxyuridine <=> Nicotinamide-beta-riboside + 5-Fluorodeoxyuridine monophosphate

97111. R90574
   Nicotinamide D-ribonucleotide + (4S)-4,5-Dihydroxypentan-2,3-dione <=> Nicotinamide-beta-riboside + (4S)-4-Hydroxy-5-phosphonooxypentane-2,3-dione

97112. R87352
   dUMP + (4S)-4,5-Dihydroxypentan-2,3-dione <=> Deoxyuridine + (4S)-4-Hydroxy-5-phosphonooxypentane-2,3-dione

97113. R87824
   Thiamine + (4S)-4-Hydroxy-5-phosphonooxypentane-2,3-dione <=> Thiamin monophosphate + (4S)-4,5-Dihydroxypentan-2,3-dione

97114. R88051
   Xylitol + (4S)-4-Hydroxy-5-phosphonooxypentane-2,3-dione <=> D-Ribitol 5-phosphate + (4S)-4,5-Dihydroxypentan-2,3-dione

97115. R88064
   Xylitol + L-Fuculose 1-phosphate <=> L-Rhamnulose + D-Ribitol 5-phosphate

97116. R85539
   D-Fructose 1,6-bisphosphate + L-Rhamnulose <=> D-Fructose 1-phosphate + L-Fuculose 1-phosphate

97117. R85528
   D-Fructose 1,6-bisphosphate + Phytic acid <=> D-Fructose 1-phosphate + 1-Diphosinositol pentakisphosphate

97118. R67217
   Adenosine 3',5'-bisphosphate + Phytic acid <=> AMP + 1-Diphosinositol pentakisphosphate

97119. R89790
   Sedoheptulose 1,7-bisphosphate + Phytic acid <=> Sedoheptulose 1-phosphate + 1-Diphosinositol pentakisphosphate

97120. R89806
   Sedoheptulose 1,7-bisphosphate + Sphinganine <=> Sphinganine 1-phosphate + Sedoheptulose 1-phosphate

97121. R89810
   Sedoheptulose 1,7-bisphosphate + L-Histidinol <=> L-Histidinol phosphate + Sedoheptulose 1-phosphate

97122. R89812
   Sedoheptulose 1,7-bisphosphate + L-Rhamnulose <=> L-Fuculose 1-phosphate + Sedoheptulose 1-phosphate

97123. R89826
   Sedoheptulose 1,7-bisphosphate + Geraniol <=> Polyprenyl phosphate + Sedoheptulose 1-phosphate

97124. R89876
   Sedoheptulose 1,7-bisphosphate + 1-Alkyl-2-acylglycerol <=> 2-Acyl-1-alkyl-sn-glycero-3-phosphate + Sedoheptulose 1-phosphate

97125. R89253
   (R)-Mevalonate + 2-Acyl-1-alkyl-sn-glycero-3-phosphate <=> (R)-5-Phosphomevalonate + 1-Alkyl-2-acylglycerol

97126. R89877
   Sedoheptulose 1,7-bisphosphate + 1-Alkyl-2-acylglycerol <=> Sedoheptulose 7-phosphate + 2-Acyl-1-alkyl-sn-glycero-3-phosphate

97127. R89827
   Sedoheptulose 1,7-bisphosphate + Geraniol <=> Polyprenyl phosphate + Sedoheptulose 7-phosphate

97128. R89891
   Sedoheptulose 1,7-bisphosphate + 5-Methyl-2'-deoxycytidine <=> Deoxy-5-methylcytidylate + Sedoheptulose 7-phosphate

97129. R91680
   Pyridoxamine + Deoxy-5-methylcytidylate <=> Pyridoxamine phosphate + 5-Methyl-2'-deoxycytidine

97130. R92188
   Propane-1,2-diol + Deoxy-5-methylcytidylate <=> 5-Methyl-2'-deoxycytidine + Propane-1,2-diol 1-phosphate

97131. R92369
   2-Deoxy-D-glucose + Deoxy-5-methylcytidylate <=> 5-Methyl-2'-deoxycytidine + 2-Deoxy-D-glucose 6-phosphate

97132. R92912
   beta-D-Galactoside + Deoxy-5-methylcytidylate <=> 5-Methyl-2'-deoxycytidine + 6-Phospho-beta-D-galactoside

97133. R93353
   Deoxyribonucleotide + Deoxy-5-methylcytidylate <=> 5-Methyl-2'-deoxycytidine + Deoxynucleoside diphosphate

97134. R93376
   Deoxyribonucleotide + 5-Methyldeoxycytidine diphosphate <=> Deoxynucleoside triphosphate + 5-Methyl-2'-deoxycytidine

97135. R94120
   N-Acyl-D-mannosamine + Deoxy-5-methylcytidylate <=> N-Acyl-D-mannosamine 6-phosphate + 5-Methyl-2'-deoxycytidine

97136. R94515
   Xanthosine 5'-phosphate + 5-Methyl-2'-deoxycytidine <=> Xanthosine + Deoxy-5-methylcytidylate

97137. R94513
   Xanthosine 5'-phosphate + Adenosine tetraphosphate <=> Xanthosine + Adenosine 5'-pentaphosphate

97138. R94514
   Xanthosine 5'-phosphate + Deoxy-5-methylcytidylate <=> Xanthosine + 5-Methyldeoxycytidine diphosphate

97139. R94516
   Xanthosine 5'-phosphate + 2-Amino-2-deoxy-D-gluconate <=> Xanthosine + 6-Phospho-D-glucosaminate

97140. R94517
   Xanthosine 5'-phosphate + Deoxynucleoside diphosphate <=> Deoxynucleoside triphosphate + Xanthosine

97141. R94518
   Xanthosine 5'-phosphate + S-Methyl-1-thio-D-glycerate <=> Xanthosine + S-Methyl-3-phospho-1-thio-D-glycerate

97142. R94519
   Xanthosine 5'-phosphate + 1-Alkyl-2-acetyl-sn-glycerol <=> 2-Acetyl-1-alkyl-sn-glycero-3-phosphate + Xanthosine

97143. R94081
   N-Acyl-D-mannosamine + 2-Acetyl-1-alkyl-sn-glycero-3-phosphate <=> N-Acyl-D-mannosamine 6-phosphate + 1-Alkyl-2-acetyl-sn-glycerol

97144. R94868
   beta-D-Fructose 2,6-bisphosphate + 1-Alkyl-2-acetyl-sn-glycerol <=> 2-Acetyl-1-alkyl-sn-glycero-3-phosphate + beta-D-Fructose 2-phosphate

97145. R95051
   2-Deoxy-D-ribose 1-phosphate + 2-Acetyl-1-alkyl-sn-glycero-3-phosphate <=> 1-Alkyl-2-acetyl-sn-glycerol + D-Ribose 1-diphosphate

97146. R95052
   2-Deoxy-D-ribose 1-phosphate + 2-Acetyl-1-alkyl-sn-glycero-3-phosphate <=> 1-Alkyl-2-acetyl-sn-glycerol + 2-Deoxy-D-ribose 1,5-bisphosphate

97147. R95365
   2-Deoxy-D-ribose 5-phosphate + 1-Alkyl-2-acetyl-sn-glycerol <=> 2-Acetyl-1-alkyl-sn-glycero-3-phosphate + Deoxyribose

97148. R95530
   Deoxynucleoside 3'-phosphate + 1-Alkyl-2-acetyl-sn-glycerol <=> 2-Acetyl-1-alkyl-sn-glycero-3-phosphate + Deoxynucleoside

97149. R95673
   1-Acyl-sn-glycerol 3-phosphate + 1-Alkyl-2-acetyl-sn-glycerol <=> 2-Acetyl-1-alkyl-sn-glycero-3-phosphate + 1-Acylglycerol

97150. R95897
   alpha,alpha'-Trehalose 6-phosphate + 1-Alkyl-2-acetyl-sn-glycerol <=> alpha,alpha-Trehalose + 2-Acetyl-1-alkyl-sn-glycero-3-phosphate

97151. R96175
   dCDP + 2-Acetyl-1-alkyl-sn-glycero-3-phosphate <=> dCTP + 1-Alkyl-2-acetyl-sn-glycerol

97152. R96759
   Sphinganine + 2-Acetyl-1-alkyl-sn-glycero-3-phosphate <=> Sphinganine 1-phosphate + 1-Alkyl-2-acetyl-sn-glycerol

97153. R97109
   Tropomyosin + 2-Acetyl-1-alkyl-sn-glycero-3-phosphate <=> [Acetyl-CoA carboxylase] phosphate + 1-Alkyl-2-acetyl-sn-glycerol

97154. R97104
   Tropomyosin + Adenosine 2'-phosphate <=> Adenosine + [Acetyl-CoA carboxylase] phosphate

97155. R97105
   Tropomyosin + Phytic acid <=> [Acetyl-CoA carboxylase] phosphate + 1D-myo-Inositol 1,3,4,5,6-pentakisphosphate

97156. R97110
   Tropomyosin + 3'-Deoxydihydrostreptomycin 6-phosphate <=> [Acetyl-CoA carboxylase] phosphate + 3'-Deoxydihydrostreptomycin

97157. R97111
   Tropomyosin + 1D-myo-Inositol 1,3,4,5-tetrakisphosphate <=> 1D-myo-Inositol 1,3,4-trisphosphate + [Acetyl-CoA carboxylase] phosphate

97158. R95063
   2-Deoxy-D-ribose 1-phosphate + 1D-myo-Inositol 1,3,4-trisphosphate <=> D-myo-Inositol 3,4-bisphosphate + D-Ribose 1-diphosphate

97159. R95066
   2-Deoxy-D-ribose 1-phosphate + 1D-myo-Inositol 1,3,4-trisphosphate <=> D-myo-Inositol 3,4-bisphosphate + 2-Deoxy-D-ribose 1,5-bisphosphate

97160. R96183
   dCDP + 1D-myo-Inositol 1,3,4-trisphosphate <=> dCTP + D-myo-Inositol 3,4-bisphosphate

97161. R96388
   Nucleoside + 1D-myo-Inositol 1,3,4-trisphosphate <=> 5'-Phosphomononucleotide + D-myo-Inositol 3,4-bisphosphate

97162. R96356
   Nucleoside + alpha-Maltose 1-phosphate <=> 5'-Phosphomononucleotide + Cellobiose

97163. R96357
   Nucleoside + UDP-N-acetyl-alpha-D-glucosamine 3'-phosphate <=> UDP-N-acetyl-alpha-D-glucosamine|UDP-N-acetyl-D-glucosamine|UDP-N-acetylglucosamine| + 5'-Phosphomononucleotide

97164. R96360
   Nucleoside + 3'-AMP <=> 5'-Phosphomononucleotide + Adenosine

97165. R96361
   Nucleoside + 3'-UMP <=> 5'-Phosphomononucleotide + Uridine

97166. R96363
   Nucleoside + Streptidine 6-phosphate <=> 5'-Phosphomononucleotide + Streptidine

97167. R96364
   Nucleoside + Streptomycin 6-phosphate <=> 5'-Phosphomononucleotide + Streptomycin

97168. R96366
   Nucleoside + 1-Guanidino-1-deoxy-scyllo-inositol 4-phosphate <=> 5'-Phosphomononucleotide + 1-Guanidino-1-deoxy-scyllo-inositol

97169. R96369
   Nucleoside + Dihydrostreptomycin 6-phosphate <=> 5'-Phosphomononucleotide + Dihydrostreptomycin

97170. R96371
   Nucleoside + alpha-D-Glucose 1,6-bisphosphate <=> D-Glucose 6-phosphate + 5'-Phosphomononucleotide

97171. R96372
   Nucleoside + 2,3-Bisphospho-D-glycerate <=> 5'-Phosphomononucleotide + 3-Phospho-D-glycerate

97172. R96374
   Nucleoside + Dihydrostreptomycin 3'alpha,6-bisphosphate <=> 5'-Phosphomononucleotide + Dihydrostreptomycin 3'alpha-phosphate

97173. R96376
   Nucleoside + 1D-myo-Inositol 1,3,4,5,6-pentakisphosphate <=> 5'-Phosphomononucleotide + 1D-myo-Inositol 1,3,4,5-tetrakisphosphate

97174. R95023
   2-Deoxy-D-ribose 1-phosphate + 1D-myo-Inositol 1,3,4,5,6-pentakisphosphate <=> 1D-myo-Inositol 1,3,4,5-tetrakisphosphate + D-Ribose 1-diphosphate

97175. R95026
   2-Deoxy-D-ribose 1-phosphate + 1D-myo-Inositol 1,3,4,5,6-pentakisphosphate <=> 1D-myo-Inositol 1,3,4,5-tetrakisphosphate + 2-Deoxy-D-ribose 1,5-bisphosphate

97176. R96165
   dCDP + 1D-myo-Inositol 1,3,4,5,6-pentakisphosphate <=> dCTP + 1D-myo-Inositol 1,3,4,5-tetrakisphosphate

97177. R96177
   dCDP + 1D-myo-Inositol 1,3,4,5-tetrakisphosphate <=> dCTP + 1D-myo-Inositol 1,3,4-trisphosphate

97178. R95187
   2-Deoxy-D-ribose 1-phosphate + 1D-myo-Inositol 1,3,4,6-tetrakisphosphate <=> 1D-myo-Inositol 1,3,4-trisphosphate + D-Ribose 1-diphosphate

97179. R95188
   2-Deoxy-D-ribose 1-phosphate + 1D-myo-Inositol 1,3,4,6-tetrakisphosphate <=> 1D-myo-Inositol 1,3,4-trisphosphate + 2-Deoxy-D-ribose 1,5-bisphosphate

97180. R96170
   dCDP + 1D-myo-Inositol 3,4,5,6-tetrakisphosphate <=> dCTP + 1D-myo-Inositol 1,3,4-trisphosphate

97181. R96248
   dCDP + 1D-myo-Inositol 1,3,4,6-tetrakisphosphate <=> dCTP + 1D-myo-Inositol 1,3,4-trisphosphate

97182. R96381
   Nucleoside + 1D-myo-Inositol 3,4,5,6-tetrakisphosphate <=> 5'-Phosphomononucleotide + 1D-myo-Inositol 1,3,4-trisphosphate

97183. R96385
   Nucleoside + 1D-myo-Inositol 1,3,4,5-tetrakisphosphate <=> 5'-Phosphomononucleotide + 1D-myo-Inositol 1,3,4-trisphosphate

97184. R96427
   Nucleoside + 1D-myo-Inositol 1,3,4,6-tetrakisphosphate <=> 5'-Phosphomononucleotide + 1D-myo-Inositol 1,3,4-trisphosphate

97185. R96753
   Sphinganine + 1D-myo-Inositol 3,4,5,6-tetrakisphosphate <=> Sphinganine 1-phosphate + 1D-myo-Inositol 1,3,4-trisphosphate

97186. R96761
   Sphinganine + 1D-myo-Inositol 1,3,4,5-tetrakisphosphate <=> Sphinganine 1-phosphate + 1D-myo-Inositol 1,3,4-trisphosphate

97187. R96766
   Sphinganine + 1D-myo-Inositol 1,3,4-trisphosphate <=> Sphinganine 1-phosphate + D-myo-Inositol 1,3-bisphosphate

97188. R97115
   Tropomyosin + 1D-myo-Inositol 1,3,4-trisphosphate <=> [Acetyl-CoA carboxylase] phosphate + D-myo-Inositol 1,3-bisphosphate

97189. R97112
   Tropomyosin + (Glycerophosphate)n <=> [Acetyl-CoA carboxylase] phosphate + Glycerophosphoglycerol

97190. R97116
   Tropomyosin + 1D-myo-Inositol 1,3,4-trisphosphate <=> [Acetyl-CoA carboxylase] phosphate + D-myo-Inositol 3,4-bisphosphate

97191. R97120
   Tropomyosin + 3'-Ribonucleotide <=> Nucleoside + [Acetyl-CoA carboxylase] phosphate

97192. R97122
   Tropomyosin + Reduced FMN|FMNH2| <=> Reduced riboflavin + [Acetyl-CoA carboxylase] phosphate

97193. R97124
   Tropomyosin + 5-Amino-6-(5'-phospho-D-ribitylamino)uracil <=> [Acetyl-CoA carboxylase] phosphate + 5-Amino-6-(1-D-ribitylamino)uracil

97194. R97125
   Tropomyosin + Dihydrostreptomycin 6,3''-bis-phosphate <=> Dihydrostreptomycin 6-phosphate + [Acetyl-CoA carboxylase] phosphate

97195. R91646
   Pyridoxamine + Dihydrostreptomycin 6,3''-bis-phosphate <=> Pyridoxamine phosphate + Dihydrostreptomycin 6-phosphate

97196. R91786
   Deoxyadenosine + Dihydrostreptomycin 6-phosphate <=> dAMP + Dihydrostreptomycin

97197. R85847
   dAMP + Tricalcium phosphate <=> Orthophosphate + Diphosphate + Deoxyadenosine

97198. R85856
   dAMP + alpha-Ribazole <=> Deoxyadenosine + N1-(5-Phospho-alpha-D-ribosyl)-5,6-dimethylbenzimidazole

97199. R85602
   D-Fructose 1,6-bisphosphate + alpha-Ribazole <=> D-Fructose 1-phosphate + N1-(5-Phospho-alpha-D-ribosyl)-5,6-dimethylbenzimidazole

97200. R87331
   dUMP + alpha-Ribazole <=> Deoxyuridine + N1-(5-Phospho-alpha-D-ribosyl)-5,6-dimethylbenzimidazole

97201. R87986
   Thiamine + N1-(5-Phospho-alpha-D-ribosyl)-5,6-dimethylbenzimidazole <=> Thiamin monophosphate + alpha-Ribazole

97202. R88180
   Xylitol + N1-(5-Phospho-alpha-D-ribosyl)-5,6-dimethylbenzimidazole <=> D-Ribitol 5-phosphate + alpha-Ribazole

97203. R88689
   Mannitol + N1-(5-Phospho-alpha-D-ribosyl)-5,6-dimethylbenzimidazole <=> D-Mannitol 1-phosphate + alpha-Ribazole

97204. R89250
   (R)-Mevalonate + N1-(5-Phospho-alpha-D-ribosyl)-5,6-dimethylbenzimidazole <=> (R)-5-Phosphomevalonate + alpha-Ribazole

97205. R89937
   Sedoheptulose 1,7-bisphosphate + alpha-Ribazole <=> N1-(5-Phospho-alpha-D-ribosyl)-5,6-dimethylbenzimidazole + Sedoheptulose 1-phosphate

97206. R89938
   Sedoheptulose 1,7-bisphosphate + alpha-Ribazole <=> N1-(5-Phospho-alpha-D-ribosyl)-5,6-dimethylbenzimidazole + Sedoheptulose 7-phosphate

97207. R91217
   Erythritol + N1-(5-Phospho-alpha-D-ribosyl)-5,6-dimethylbenzimidazole <=> D-Erythritol 4-phosphate + alpha-Ribazole

97208. R91184
   Erythritol + Streptomycin 3''-phosphate <=> Streptomycin + D-Erythritol 4-phosphate

97209. R91186
   Erythritol + D-Galactosamine 1-phosphate <=> D-Glucosamine + D-Erythritol 4-phosphate

97210. R91188
   Erythritol + alpha-D-Glucose 3-phosphate <=> D-Glucose + D-Erythritol 4-phosphate

97211. R91189
   Erythritol + 2-Deoxystreptamine phospahte <=> 2-Deoxystreptamine + D-Erythritol 4-phosphate

97212. R90679
   Cytidine + 2-Deoxystreptamine phospahte <=> CMP + 2-Deoxystreptamine

97213. R90682
   Cytidine + 2-Deoxystreptamine 4-phosphate <=> CMP + 2-Deoxystreptamine

97214. R90806
   Raffinose + 2'-Deamino-2'-hydroxyparomamine <=> 2-Deoxystreptamine + Lychnose

97215. R91197
   Erythritol + 2-Deoxystreptamine 4-phosphate <=> 2-Deoxystreptamine + D-Erythritol 4-phosphate

97216. R91523
   Deoxyuridine + 2-Deoxystreptamine phospahte <=> dUMP + 2-Deoxystreptamine

97217. R91526
   Deoxyuridine + 2-Deoxystreptamine 4-phosphate <=> dUMP + 2-Deoxystreptamine

97218. R91691
   Pyridoxamine + 2-Deoxystreptamine phospahte <=> Pyridoxamine phosphate + 2-Deoxystreptamine

97219. R91700
   Pyridoxamine + 2-Deoxystreptamine 4-phosphate <=> Pyridoxamine phosphate + 2-Deoxystreptamine

97220. R91835
   Deoxyadenosine + 2-Deoxystreptamine phospahte <=> dAMP + 2-Deoxystreptamine

97221. R91838
   Deoxyadenosine + 2-Deoxystreptamine 4-phosphate <=> dAMP + 2-Deoxystreptamine

97222. R92199
   Propane-1,2-diol + 2-Deoxystreptamine phospahte <=> 2-Deoxystreptamine + Propane-1,2-diol 1-phosphate

97223. R92208
   Propane-1,2-diol + 2-Deoxystreptamine 4-phosphate <=> 2-Deoxystreptamine + Propane-1,2-diol 1-phosphate

97224. R92380
   2-Deoxy-D-glucose + 2-Deoxystreptamine phospahte <=> 2-Deoxystreptamine + 2-Deoxy-D-glucose 6-phosphate

97225. R92388
   2-Deoxy-D-glucose + 2-Deoxystreptamine 4-phosphate <=> 2-Deoxystreptamine + 2-Deoxy-D-glucose 6-phosphate

97226. R92923
   beta-D-Galactoside + 2-Deoxystreptamine phospahte <=> 2-Deoxystreptamine + 6-Phospho-beta-D-galactoside

97227. R92934
   beta-D-Galactoside + 2-Deoxystreptamine 4-phosphate <=> 2-Deoxystreptamine + 6-Phospho-beta-D-galactoside

97228. R93364
   Deoxyribonucleotide + 2-Deoxystreptamine phospahte <=> 2-Deoxystreptamine + Deoxynucleoside diphosphate

97229. R93373
   Deoxyribonucleotide + 2-Deoxystreptamine 4-phosphate <=> 2-Deoxystreptamine + Deoxynucleoside diphosphate

97230. R94131
   N-Acyl-D-mannosamine + 2-Deoxystreptamine phospahte <=> N-Acyl-D-mannosamine 6-phosphate + 2-Deoxystreptamine

97231. R94138
   N-Acyl-D-mannosamine + 2-Deoxystreptamine 4-phosphate <=> N-Acyl-D-mannosamine 6-phosphate + 2-Deoxystreptamine

97232. R94709
   Xanthosine 5'-phosphate + 2-Deoxystreptamine phospahte <=> XDP + 2-Deoxystreptamine

97233. R94662
   Xanthosine 5'-phosphate + Dihydrostreptomycin 6,3''-bis-phosphate <=> XDP + Dihydrostreptomycin 3''-phosphate

97234. R94663
   Xanthosine 5'-phosphate + N-Acetyl-D-glucosamine 1,6-bisphosphate <=> N-Acetyl-D-glucosamine 6-phosphate + XDP

97235. R94664
   Xanthosine 5'-phosphate + N-Acetyl-D-glucosamine 1,6-bisphosphate <=> XDP + N-Acetyl-D-glucosamine 1-phosphate

97236. R94665
   Xanthosine 5'-phosphate + L-Fucose 1-phosphate <=> L-Rhamnose + XDP

97237. R94666
   Xanthosine 5'-phosphate + Maltose 6'-phosphate <=> Cellobiose + XDP

97238. R94668
   Xanthosine 5'-phosphate + 1-(5-Phosphoribosyl)imidazole-4-acetate <=> XDP + (1-Ribosylimidazole)-4-acetate

97239. R94670
   Xanthosine 5'-phosphate + ADPribose 2'-phosphate <=> ADP-ribose + XDP

97240. R94672
   Xanthosine 5'-phosphate + 5'-Phospho-DNA <=> DNA + XDP

97241. R94673
   Xanthosine 5'-phosphate + N-Glycolyl-D-mannosamine 6-phosphate <=> XDP + N-Glycolyl-D-glucosamine

97242. R94675
   Xanthosine 5'-phosphate + Cytidine 2'-phosphate <=> Cytidine + XDP

97243. R94677
   Xanthosine 5'-phosphate + 3-Deoxy-D-manno-octulosonate 8-phosphate <=> 3-Deoxy-D-manno-octulosonate + XDP

97244. R94800
   beta-D-Fructose 2,6-bisphosphate + 3-Deoxy-D-manno-octulosonate <=> beta-D-Fructose 2-phosphate + 3-Deoxy-D-manno-octulosonate 8-phosphate

97245. R93297
   Deoxyribonucleotide + beta-D-Fructose 2,6-bisphosphate <=> beta-D-Fructose 2-phosphate + Deoxynucleoside diphosphate

97246. R94075
   N-Acyl-D-mannosamine + beta-D-Fructose 2,6-bisphosphate <=> N-Acyl-D-mannosamine 6-phosphate + beta-D-Fructose 2-phosphate

97247. R94778
   beta-D-Fructose 2,6-bisphosphate + Isopentenyl adenosine <=> beta-D-Fructose 2-phosphate + N6-(delta2-Isopentenyl)-adenosine 5'-monophosphate

97248. R94787
   beta-D-Fructose 2,6-bisphosphate + di-trans,poly-cis-Undecaprenol <=> all-trans-Undecaprenyl phosphate + beta-D-Fructose 2-phosphate

97249. R94788
   beta-D-Fructose 2,6-bisphosphate + 8-Oxo-dGMP <=> beta-D-Fructose 2-phosphate + 8-Oxo-dGDP

97250. R94794
   beta-D-Fructose 2,6-bisphosphate + 8-Oxo-dGDP <=> beta-D-Fructose 2-phosphate + 8-Oxo-dGTP

97251. R95294
   2-Deoxy-D-ribose 5-phosphate + 8-Oxo-dGDP <=> Deoxyribose + 8-Oxo-dGTP

97252. R94838
   beta-D-Fructose 2,6-bisphosphate + Deoxyribose <=> 2-Deoxy-D-ribose 5-phosphate + beta-D-Fructose 2-phosphate

97253. R94790
   beta-D-Fructose 2,6-bisphosphate + Clitidine <=> beta-D-Fructose 2-phosphate + Clitidine 5'-phosphate

97254. R94791
   beta-D-Fructose 2,6-bisphosphate + N7-Methylguanosine <=> beta-D-Fructose 2-phosphate + 7-Methylguanosine 5'-phosphate

97255. R94792
   beta-D-Fructose 2,6-bisphosphate + 6-Deoxy-6-sulfo-D-fructose <=> beta-D-Fructose 2-phosphate + 6-Deoxy-6-sulfo-D-fructose 1-phosphate

97256. R95292
   2-Deoxy-D-ribose 5-phosphate + 6-Deoxy-6-sulfo-D-fructose <=> Deoxyribose + 6-Deoxy-6-sulfo-D-fructose 1-phosphate

97257. R95040
   2-Deoxy-D-ribose 1-phosphate + 2-Deoxy-D-ribose 5-phosphate <=> Deoxyribose + D-Ribose 1-diphosphate

97258. R95041
   2-Deoxy-D-ribose 1-phosphate + 2-Deoxy-D-ribose 5-phosphate <=> Deoxyribose + 2-Deoxy-D-ribose 1,5-bisphosphate

97259. R95278
   2-Deoxy-D-ribose 5-phosphate + Isopentenyl adenosine <=> Deoxyribose + N6-(delta2-Isopentenyl)-adenosine 5'-monophosphate

97260. R95287
   2-Deoxy-D-ribose 5-phosphate + di-trans,poly-cis-Undecaprenol <=> all-trans-Undecaprenyl phosphate + Deoxyribose

97261. R95288
   2-Deoxy-D-ribose 5-phosphate + 8-Oxo-dGMP <=> Deoxyribose + 8-Oxo-dGDP

97262. R95290
   2-Deoxy-D-ribose 5-phosphate + Clitidine <=> Deoxyribose + Clitidine 5'-phosphate

97263. R95291
   2-Deoxy-D-ribose 5-phosphate + N7-Methylguanosine <=> Deoxyribose + 7-Methylguanosine 5'-phosphate

97264. R95293
   2-Deoxy-D-ribose 5-phosphate + trans,trans-Farnesyl phosphate <=> trans,trans-Farnesyl diphosphate + Deoxyribose

97265. R95296
   2-Deoxy-D-ribose 5-phosphate + trans,octacis-Decaprenylphospho-beta-D-ribofuranose <=> Deoxyribose + trans,octacis-Decaprenylphospho-beta-D-ribofuranose 5-phosphate

97266. R95297
   2-Deoxy-D-ribose 5-phosphate + Phytyl phosphate <=> Deoxyribose + Phytyl diphosphate

97267. R95298
   2-Deoxy-D-ribose 5-phosphate + Glucoselysine <=> Deoxyribose + Glucoselysine-6-phosphate

97268. R95299
   2-Deoxy-D-ribose 5-phosphate + Thiamin monophosphate <=> Thiamin diphosphate + Deoxyribose

97269. R95300
   2-Deoxy-D-ribose 5-phosphate + 3-Deoxy-D-manno-octulosonate <=> Deoxyribose + 3-Deoxy-D-manno-octulosonate 8-phosphate

97270. R95301
   2-Deoxy-D-ribose 5-phosphate + O-Alkylglycerone <=> Deoxyribose + O-Alkylglycerone phosphate

97271. R95302
   2-Deoxy-D-ribose 5-phosphate + alpha,alpha-Trehalose <=> alpha,alpha'-Trehalose 6-phosphate + Deoxyribose

97272. R95303
   2-Deoxy-D-ribose 5-phosphate + D-Ribose 5-diphosphate <=> Deoxyribose + Ribose triphosphate

97273. R95305
   2-Deoxy-D-ribose 5-phosphate + (2E,6E)-Farnesol <=> Deoxyribose + trans,trans-Farnesyl phosphate

97274. R95307
   2-Deoxy-D-ribose 5-phosphate + Dihydrostreptomycin 6-phosphate <=> Dihydrostreptomycin 3'alpha,6-bisphosphate + Deoxyribose

97275. R94064
   N-Acyl-D-mannosamine + Dihydrostreptomycin 3'alpha,6-bisphosphate <=> N-Acyl-D-mannosamine 6-phosphate + Dihydrostreptomycin 3'alpha-phosphate

97276. R94384
   D-Mannitol 1-phosphate + Dihydrostreptomycin <=> Mannitol + Dihydrostreptomycin 3'alpha-phosphate

97277. R94816
   beta-D-Fructose 2,6-bisphosphate + Dihydrostreptomycin <=> beta-D-Fructose 2-phosphate + Dihydrostreptomycin 3'alpha-phosphate

97278. R94793
   beta-D-Fructose 2,6-bisphosphate + trans,trans-Farnesyl phosphate <=> trans,trans-Farnesyl diphosphate + beta-D-Fructose 2-phosphate

97279. R94796
   beta-D-Fructose 2,6-bisphosphate + trans,octacis-Decaprenylphospho-beta-D-ribofuranose <=> beta-D-Fructose 2-phosphate + trans,octacis-Decaprenylphospho-beta-D-ribofuranose 5-phosphate

97280. R94961
   2-Deoxy-D-ribose 1-phosphate + trans,octacis-Decaprenylphospho-beta-D-ribofuranose 5-phosphate <=> D-Ribose 1-diphosphate + trans,octacis-Decaprenylphospho-beta-D-ribofuranose

97281. R94962
   2-Deoxy-D-ribose 1-phosphate + trans,octacis-Decaprenylphospho-beta-D-ribofuranose 5-phosphate <=> 2-Deoxy-D-ribose 1,5-bisphosphate + trans,octacis-Decaprenylphospho-beta-D-ribofuranose

97282. R95450
   Deoxynucleoside 3'-phosphate + trans,octacis-Decaprenylphospho-beta-D-ribofuranose <=> Deoxynucleoside + trans,octacis-Decaprenylphospho-beta-D-ribofuranose 5-phosphate

97283. R95605
   1-Acyl-sn-glycerol 3-phosphate + trans,octacis-Decaprenylphospho-beta-D-ribofuranose <=> 1-Acylglycerol + trans,octacis-Decaprenylphospho-beta-D-ribofuranose 5-phosphate

97284. R93300
   Deoxyribonucleotide + 1-Acyl-sn-glycerol 3-phosphate <=> 1-Acylglycerol + Deoxynucleoside diphosphate